One subsystem of blankName (saracardoso/Metabolic_Models), a genome-scale metabolic model of Homo sapiens: 63 reactions and 99 genes.

1. MAR06632, EC 1.1.1.300
   NADP+ + retinol => H+ + NADPH + retinal  (endoplasmic reticulum)
   Genes: RDH11 or DHRS9 or RDH8 or RDH10 or RDH12 or DHRS3
   KEGG R08379; MetaNetX MNXR103440

2. MAR06647, EC 1.2.1.36
   H2O + NAD+ + retinal => 2 H+ + NADH + retinoate  (endoplasmic reticulum)
   Genes: ALDH1A2 or ALDH1A1
   Rhea 16178, 16177; KEGG R02123; MetaNetX MNXR103412 Closed in the default model.

3. MAR06658, EC 1.14.14.1
   H+ + NADPH + O2 + retinoate => 18-hydroxy-all-trans-retinoate + H2O + NADP+  (endoplasmic reticulum)
   Genes: CYP3A43 or CYP2D6 or CYP3A5 or CYP2C18 or CYP2E1 or CYP2J2 or CYP19A1 or CYP1B1 or CYP2C9 or CYP2C8 or CYP1A1 or CYP1A2 or CYP4B1 or CYP2U1 or CYP3A4 or CYP3A7 or CYP2C19 or CYP2S1 or CYP4F11 or CYP4Z1 or CYP4F12 or CYP4X1 or CYP4F8 or CYP2B6 or CYP2F1 or CYP2A13 or CYP2A7 or CYP2A6
   Evidence: PMID 12091498, 10823918
   KEGG R08390; MetaNetX MNXR103585

4. MAR06660
   9-cis-retinoate <=> retinoate  (endoplasmic reticulum)
   Evidence: PMID 9647871
   MetaNetX MNXR103714

5. MAR06701, EC 1.14.-.-
   H+ + NADPH + O2 + retinoate => 4-hydroxy-all-trans-retinoate + H2O + NADP+  (endoplasmic reticulum)
   Genes: CYP26A1
   KEGG R08392

6. MAR06703, EC 1.14.-.-
   4-hydroxy-all-trans-retinoate + H+ + NADPH + O2 => 4-oxo-all-trans-retinoate + 2 H2O + NADP+  (endoplasmic reticulum)
   Genes: CYP26B1

7. MAR08713, EC 2.4.1.17
   retinoate + UDP-glucuronate => retinoyl-glucuronide + UDP  (endoplasmic reticulum)
   Genes: UGT1A1 or UGT1A8 or UGT1A10
   KEGG R02902; MetaNetX MNXR105100

8. MAR06649, EC 1.14.14.1
   H+ + NADPH + O2 + retinal => 4-OH-retinal + H2O + NADP+  (endoplasmic reticulum)
   Genes: CYP1A2
   Evidence: PMID 9647871
   MetaNetX MNXR103570

9. MAR06650
   retinal => 9-cis-retinal  (endoplasmic reticulum)
   Genes: RBP2 or RBP1
   Evidence: PMID 9647871
   MetaNetX MNXR103423

10. MAR06652, EC 1.2.1.36
   9-cis-retinal + H2O + NAD+ => 9-cis-retinoate + 2 H+ + NADH  (endoplasmic reticulum)
   Genes: ALDH1A2 or ALDH1A1
   Evidence: PMID 11007799, 11279029, 10559215
   Rhea 42087, 42084; MetaNetX MNXR103565 Closed in the default model.

11. MAR06665, EC 1.14.-.-
   9-cis-retinoate + NADPH + O2 => 4-oxo-9-cis-retinoate + H+ + H2O + NADP+  (endoplasmic reticulum)
   Genes: CYP26B1
   Evidence: PMID 12091498, 10823918
   MetaNetX MNXR103583

12. MAR06669, EC 2.4.1.17
   4-oxo-9-cis-retinoate + UDP-glucuronate => 4-oxo-9-cis-retinoyl-beta-glucuronide + UDP  (endoplasmic reticulum)
   Genes: UGT2B10 or UGT2A3 or UGT2B28 or UGT3A1 or UGT2B4 or UGT1A6 or UGT3A2 or UGT2B7 or UGT2A1 or UGT2B15 or UGT2B17 or UGT2B11 or UGT1A5 or UGT1A9 or UGT1A1 or UGT1A8 or UGT1A10 or UGT1A3 or UGT1A7 or UGT1A4
   Evidence: PMID 8295481
   MetaNetX MNXR103628

13. MAR06654, EC 1.14.14.1
   9-cis-retinal + H+ + NADPH + O2 => 4-OH-9-cis-retinal + H2O + NADP+  (endoplasmic reticulum)
   Genes: CYP1A2
   Evidence: PMID 9647871
   MetaNetX MNXR103568

14. MAR06656, EC 1.14.14.1
   4-OH-9-cis-retinal + H+ + NADPH + O2 => 4-oxo-9-cis-retinal + 2 H2O + NADP+  (endoplasmic reticulum)
   Genes: CYP1A2

15. MAR06673
   13-cis-retinal <=> retinal  (endoplasmic reticulum)
   Evidence: PMID 9647871
   MetaNetX MNXR103713

16. MAR06633, EC 1.1.1.1, 1.1.1.105
   NAD+ + retinol => H+ + NADH + retinal  (endoplasmic reticulum)
   Genes: HSD17B6 or RDH5 or ADHFE1 or SDR16C5 or ADH6 or ADH1A or ADH7 or ADH1B or ADH5 or ADH4 or ADH1C
   KEGG R02124; MetaNetX MNXR103439 Closed in the default model.

17. MAR06636, EC 3.1.1.1, 3.1.1.3
   H2O + retinyl-ester => H+ + retinol + fatty acid pool  (cytosol)
   Genes: PNPLA4 or LIPE or PNPLA3 or LIPG or AADAC or DAGLA or RBP4 or CES5A or DAGLB or LIPC or CEL or CES3 or CES2 or PNLIP or PNPLA2 or LIPF or PNLIPRP1 or CES1 or PNLIPRP3 or PNLIPRP2 Closed in the default model.

18. MAR06630, EC 1.1.1.300
   NADP+ + retinol => H+ + NADPH + retinal  (cytosol)
   Genes: RDH11 or DHRS9 or RDH8 or RDH10 or RDH12 or DHRS3
   KEGG R08379; MetaNetX MNXR103440 Closed in the default model.

19. MAR06646, EC 1.2.1.36
   H2O + NAD+ + retinal => 2 H+ + NADH + retinoate  (cytosol)
   Genes: ALDH1A2 or ALDH1A1
   Rhea 16178, 16177; KEGG R02123; MetaNetX MNXR103412 Closed in the default model.

20. MAR06657, EC 1.14.14.1
   H+ + NADPH + O2 + retinoate => 18-hydroxy-all-trans-retinoate + H2O + NADP+  (cytosol)
   Genes: CYP3A43 or CYP2D6 or CYP3A5 or CYP2C18 or CYP2E1 or CYP2J2 or CYP19A1 or CYP1B1 or CYP2C9 or CYP2C8 or CYP1A1 or CYP1A2 or CYP4B1 or CYP2U1 or CYP3A4 or CYP3A7 or CYP2C19 or CYP2S1 or CYP4F11 or CYP4Z1 or CYP4F12 or CYP4X1 or CYP4F8 or CYP2B6 or CYP2F1 or CYP2A13 or CYP2A7 or CYP2A6
   Evidence: PMID 12091498, 10823918
   KEGG R08390; MetaNetX MNXR103585

21. MAR06700, EC 1.14.-.-
   H+ + NADPH + O2 + retinoate => 4-hydroxy-all-trans-retinoate + H2O + NADP+  (cytosol)
   Genes: CYP26A1
   KEGG R08392

22. MAR06702, EC 1.14.-.-
   4-hydroxy-all-trans-retinoate + H+ + NADPH + O2 => 4-oxo-all-trans-retinoate + 2 H2O + NADP+  (cytosol)
   Genes: CYP26B1

23. MAR08698
   2 H+ + NADPH + retinoate <=> H2O + NADP+ + retinal  (cytosol)
   MetaNetX MNXR103413

24. MAR06648, EC 1.14.14.1
   H+ + NADPH + O2 + retinal => 4-OH-retinal + H2O + NADP+  (cytosol)
   Genes: CYP1A2
   Evidence: PMID 9647871
   MetaNetX MNXR103569

25. MAR06651
   retinal => 11-cis-retinal  (cytosol)
   Genes: RBP2 or RBP1
   KEGG R02126; MetaNetX MNXR103422

26. MAR06638, EC 1.1.1.105
   11-cis-retinal + H+ + NADH => 11-cis-retinol + NAD+  (cytosol)
   Genes: HSD17B6 or RDH5 or RDH16 or RLBP1 or DHRS4 or SDR16C5 or DHRS4L2 or RBP3
   Rhea 42063, 42060; KEGG R03048; MetaNetX MNXR107910 Closed in the default model.

27. MAR08711
   11-cis-retinol <=> retinol  (cytosol)
   KEGG R02369; MetaNetX MNXR104002

28. MAR06631, EC 1.1.1.1, 1.1.1.105
   NAD+ + retinol => H+ + NADH + retinal  (cytosol)
   Genes: HSD17B6 or RDH5 or ADHFE1 or SDR16C5 or ADH6 or ADH1A or ADH7 or ADH1B or ADH5 or ADH4 or ADH1C
   KEGG R02124; MetaNetX MNXR103439 Closed in the default model.

29. MAR06690
   APE + H+ + H2O <=> PE-LD pool + retinal  (cytosol)

30. MAR06691
   A2PE-H2 + H2O <=> APE + H+ + retinal  (cytosol)

31. MAR06634, EC 1.14.-.-
   NADPH + O2 + retinol => 4-oxoretinol + H+ + H2O + NADP+  (cytosol)
   Genes: CYP26A1

32. MAR06641, EC 1.14.-.-
   H+ + NADPH + O2 + retinol => 4-hydroxyvitamin A1 + H2O + NADP+  (cytosol)
   Genes: CYP26B1
   Evidence: PMID 9581846
   MetaNetX MNXR103582

33. MAR06643
   retinol => 9-cis-retinol  (cytosol)
   Genes: RBP2 or RBP1

34. MAR06645
   retinol => 13-cis-retinol  (cytosol)
   Genes: RBP2 or RBP1 Closed in the default model.

35. MAR08709, EC 1.1.1.105
   11-cis-retinal + H+ + NADPH => 11-cis-retinol + NADP+  (cytosol)
   Genes: HSD17B6 or RDH5 or RDH16 or RLBP1 or DHRS4 or SDR16C5 or DHRS4L2 or RBP3
   Rhea 54915, 54912; KEGG R08380; MetaNetX MNXR96890 Closed in the default model.

36. MAR08700
   H+ + NADPH + O2 + retinoate => 4-hydroxyretinoic acid + H2O + NADP+  (cytosol)
   Genes: CYP2J2 or CYP2C9 or CYP2C8
   KEGG R08392; MetaNetX MNXR103421 Closed in the default model.

37. MAR06637, EC 3.1.1.64
   H2O + retinyl-ester => 11-cis-retinol + H+ + fatty acid pool  (cytosol)
   Genes: RPE65
   KEGG R08388; MetaNetX MNXR111933 Closed in the default model.

38. MAR06642, EC 1.14.-.-
   H+ + NADPH + O2 + retinol => 4-hydroxyvitamin A1 + H2O + NADP+  (endoplasmic reticulum)
   Genes: CYP26B1
   Evidence: PMID 9581846
   MetaNetX MNXR103582

39. MAR06644, EC 1.1.1.105
   9-cis-retinal + H+ + NADH => 9-cis-retinol + NAD+  (cytosol)
   Genes: HSD17B6 or RDH5 or RDH16 or RLBP1 or DHRS4 or SDR16C5 or DHRS4L2 or RBP3
   Rhea 42055, 42052; KEGG R08382 Closed in the default model.

40. MAR06653, EC 1.14.14.1
   9-cis-retinal + H+ + NADPH + O2 => 4-OH-9-cis-retinal + H2O + NADP+  (cytosol)
   Genes: CYP1A2
   Evidence: PMID 9647871
   MetaNetX MNXR103567 Closed in the default model.

41. MAR06655, EC 1.14.14.1
   4-OH-9-cis-retinal + H+ + NADPH + O2 => 4-oxo-9-cis-retinal + 2 H2O + NADP+  (cytosol)
   Genes: CYP1A2

42. MAR06659
   9-cis-retinoate => retinoate  (cytosol)
   Evidence: PMID 9647871
   MetaNetX MNXR103714 Closed in the default model.

43. MAR06664, EC 1.14.-.-
   9-cis-retinoate + NADPH + O2 => 4-oxo-9-cis-retinoate + H+ + H2O + NADP+  (cytosol)
   Genes: CYP26B1
   Evidence: PMID 12091498, 10823918
   MetaNetX MNXR103583

44. MAR06668, EC 2.4.1.17
   4-oxo-9-cis-retinoate + UDP-glucuronate <=> 4-oxo-9-cis-retinoyl-beta-glucuronide + UDP  (cytosol)
   Genes: UGT2B10 or UGT2A3 or UGT2B28 or UGT3A1 or UGT2B4 or UGT1A6 or UGT3A2 or UGT2B7 or UGT2A1 or UGT2B15 or UGT2B17 or UGT2B11 or UGT1A5 or UGT1A9 or UGT1A1 or UGT1A8 or UGT1A10 or UGT1A3 or UGT1A7 or UGT1A4
   Evidence: PMID 8295481

45. MAR06672
   13-cis-retinal => retinal  (cytosol)
   Evidence: PMID 9647871
   MetaNetX MNXR103713 Closed in the default model.

46. MAR06674, EC 1.2.1.36
   13-cis-retinal + H2O + NAD+ => 2 H+ + NADH + retinoate  (endoplasmic reticulum)
   Genes: ALDH1A2 or ALDH1A1
   Evidence: PMID 10559215
   MetaNetX MNXR103783 Closed in the default model.

47. MAR06675, EC 1.2.1.36
   13-cis-retinal + H2O + NAD+ => 13-cis-retinoate + 2 H+ + NADH  (cytosol)
   Genes: ALDH1A2 or ALDH1A1
   Evidence: PMID 10559215, 11007799
   MetaNetX MNXR103414 Closed in the default model.

48. MAR06661
   13-cis-retinoate => retinoate  (cytosol)
   Genes: GSTM1
   Evidence: PMID 9647871 Closed in the default model.

49. MAR06679, EC 2.4.1.17
   13-cis-retinoate + UDP-glucuronate => 13-cis-retinoyl-glucuronide + UDP  (cytosol)
   Genes: UGT2B10 or UGT2A3 or UGT2B28 or UGT3A1 or UGT2B4 or UGT1A6 or UGT3A2 or UGT2B7 or UGT2A1 or UGT2B15 or UGT2B17 or UGT2B11 or UGT1A5 or UGT1A9 or UGT1A1 or UGT1A8 or UGT1A10 or UGT1A3 or UGT1A7 or UGT1A4
   Evidence: PMID 10702251

50. MAR06687, EC 1.14.-.-
   13-cis-retinoate + H+ + NADPH + O2 => 5,8-epoxy-13-cis-retinoate + H2O + NADP+  (cytosol)
   Genes: CYP26B1
   Evidence: PMID 11221542
   MetaNetX MNXR103639

51. MAR08699
   13-cis-retinal + H2O + NADP+ <=> 13-cis-retinoate + 2 H+ + NADPH  (cytosol)
   MetaNetX MNXR103415

52. MAR06676, EC 1.2.1.36
   13-cis-retinal + H2O + NAD+ => 13-cis-retinoate + 2 H+ + NADH  (endoplasmic reticulum)
   Genes: ALDH1A2 or ALDH1A1
   Evidence: PMID 10559215, 11007799
   MetaNetX MNXR103414 Closed in the default model.

53. MAR06662
   13-cis-retinoate => retinoate  (endoplasmic reticulum)
   Evidence: PMID 9647871
   MetaNetX MNXR103424 Closed in the default model.

54. MAR06680, EC 2.4.1.17
   13-cis-retinoate + UDP-glucuronate => 13-cis-retinoyl-beta-D-glucuronide + UDP  (endoplasmic reticulum)
   Genes: UGT2B10 or UGT2A3 or UGT2B28 or UGT3A1 or UGT2B4 or UGT1A6 or UGT3A2 or UGT2B7 or UGT2A1 or UGT2B15 or UGT2B17 or UGT2B11 or UGT1A5 or UGT1A9 or UGT1A1 or UGT1A8 or UGT1A10 or UGT1A3 or UGT1A7 or UGT1A4
   Evidence: PMID 10702251

55. MAR06682, EC 1.14.-.-
   13-cis-retinoate + H+ + NADPH + O2 => 4-oxo-13-cis-retinoate + H2O + NADP+  (endoplasmic reticulum)
   Genes: CYP26B1
   Evidence: PMID 12091498, 10823918
   MetaNetX MNXR103584

56. MAR08717, EC 2.4.1.17
   13-cis-retinoate + UDP-glucuronate => 13-cis-retinoyl-glucuronide + UDP  (endoplasmic reticulum)
   Genes: UGT1A1 or UGT1A8 or UGT1A10
   MetaNetX MNXR105101 Closed in the default model.

57. MAR06677, EC 1.14.-.-
   13-cis-retinal + H+ + NADPH + O2 => 4-OH-13-cis-retinal + H2O + NADP+  (cytosol)
   Genes: CYP26A1
   Evidence: PMID 9647871
   MetaNetX MNXR103566

58. MAR06678, EC 1.14.-.-
   13-cis-retinal + H+ + NADPH + O2 => 4-OH-13-cis-retinal + H2O + NADP+  (endoplasmic reticulum)
   Genes: CYP26A1
   Evidence: PMID 9647871
   MetaNetX MNXR103566

59. MAR06692
   A2PE-H2 + FAD <=> A2PE + FADH2  (cytosol)

60. MAR06693
   A2PE + H2O <=> H+ + N-retinylidene-N-retinylethanolamine + phosphatidate-LD-PE pool  (cytosol)

61. MAR08697, EC 3.1.6.14
   beta-carotene + O2 => 2 retinal  (cytosol)
   Genes: BCO1
   KEGG R00032; MetaNetX MNXR96222

62. MAR08702
   9-cis-retinal => retinal  (cytosol)
   MetaNetX MNXR103423 Closed in the default model.

63. MAR08710, EC 1.1.1.315
   13-cis-retinal + H+ + NADH => 13-cis-retinol + NAD+  (cytosol)
   Genes: RDH5
   Rhea 42059, 42056; MetaNetX MNXR103443 Closed in the default model.

Genes: RDH11, DHRS9, RDH8, RDH10, RDH12, DHRS3, HSD17B6, RDH5, ADHFE1, SDR16C5, ADH6, ADH1A, ADH7, ADH1B, ADH5, ADH4, ADH1C, CYP26A1, PNPLA4, LIPE, PNPLA3, LIPG, AADAC, DAGLA, RBP4, CES5A, DAGLB, LIPC, CEL, CES3, CES2, PNLIP, PNPLA2, LIPF, PNLIPRP1, CES1, PNLIPRP3, PNLIPRP2, RPE65, RDH16, RLBP1, DHRS4, DHRS4L2, RBP3, CYP26B1, RBP2, RBP1, ALDH1A2, ALDH1A1, CYP1A2, CYP3A43, CYP2D6, CYP3A5, CYP2C18, CYP2E1, CYP2J2, CYP19A1, CYP1B1, CYP2C9, CYP2C8, CYP1A1, CYP4B1, CYP2U1, CYP3A4, CYP3A7, CYP2C19, CYP2S1, CYP4F11, CYP4Z1, CYP4F12, CYP4X1, CYP4F8, CYP2B6, CYP2F1, CYP2A13, CYP2A7, CYP2A6, GSTM1, UGT2B10, UGT2A3, UGT2B28, UGT3A1, UGT2B4, UGT1A6, UGT3A2, UGT2B7, UGT2A1, UGT2B15, UGT2B17, UGT2B11, UGT1A5, UGT1A9, UGT1A1, UGT1A8, UGT1A10, UGT1A3, UGT1A7, UGT1A4, BCO1

Subsystem: Retinol metabolism